Model_PtHT_1 (jdtibochab/sensitivityAnalysis): Fatty acid biosynthesis (part 4 of 4)
Organism: Phaeodactylum tricornutum CCAP 1055/1
439 reactions and 26 genes.

342. Phospholipase A2 (20:5(5Z,8Z,11Z,14Z,17Z)/20:4(5Z,8Z,11Z,14Z)) (phosphatidylcholine) (PLA2PC_EPA_ARA_c)
   H2O + Phosphatidylcholine(20:5(5Z,8Z,11Z,14Z,17Z)/20:4(5Z,8Z,11Z,14Z)) => H+ + 1-20:5(5Z,8Z,11Z,14Z,17Z)-2-lysophosphatidylcholine + Arachidonic acid  (cytosol)
   Genes: PHATRDRAFT_45518 or PHATRDRAFT_46570 or PHATRDRAFT_49142 or PHATRDRAFT_54974

343. Phospholipase A2 (22:6(4Z,7Z,10Z,13Z,16Z,19Z)/20:4(5Z,8Z,11Z,14Z)) (phosphatidylcholine) (PLA2PC_DHA_ARA_c)
   H2O + Phosphatidylcholine(22:6(4Z,7Z,10Z,13Z,16Z,19Z)/20:4(5Z,8Z,11Z,14Z)) => H+ + 1-22:6(4Z,7Z,10Z,13Z,16Z,19Z)-2-lysophosphatidylcholine + Arachidonic acid  (cytosol)
   Genes: PHATRDRAFT_45518 or PHATRDRAFT_46570 or PHATRDRAFT_49142 or PHATRDRAFT_54974

344. Phospholipase A2 (14:0/14:0) (phosphatidylethanolamine) (PLA2PE_MYRS_MYRS_c)
   H2O + Phosphatidylethanolamine (ditetradecanoyl, n-C14:0) => H+ + Tetradecanoate (n-C14:0) + 1-Acyl-sn-glycero-3-phosphoethanolamine (n-C14:0)  (cytosol)
   Genes: PHATRDRAFT_45518 or PHATRDRAFT_46570 or PHATRDRAFT_49142 or PHATRDRAFT_54974

345. Phospholipase A2 (14:0/16:0) (phosphatidylethanolamine) (PLA2PE_MYRS_PALM_c)
   H2O + Phosphatidylethanolamine(14:0/16:0) => H+ + Hexadecanoate (n-C16:0) + 1-Acyl-sn-glycero-3-phosphoethanolamine (n-C14:0)  (cytosol)
   Genes: PHATRDRAFT_45518 or PHATRDRAFT_46570 or PHATRDRAFT_49142 or PHATRDRAFT_54974

346. Phospholipase A2 (14:0/16:1(9Z)) (phosphatidylethanolamine) (PLA2PE_MYRS_HDE_c)
   H2O + Phosphatidylethanolamine(14:0/16:1(9Z)) => H+ + Hexadecenoate (n-C16:1) + 1-Acyl-sn-glycero-3-phosphoethanolamine (n-C14:0)  (cytosol)
   Genes: PHATRDRAFT_45518 or PHATRDRAFT_46570 or PHATRDRAFT_49142 or PHATRDRAFT_54974

347. Phospholipase A2 (14:0/18:0) (phosphatidylethanolamine) (PLA2PE_MYRS_STC_c)
   H2O + Phosphatidylethanolamine(14:0/18:0) => H+ + Octadecanoate (n-C18:0) + 1-Acyl-sn-glycero-3-phosphoethanolamine (n-C14:0)  (cytosol)
   Genes: PHATRDRAFT_45518 or PHATRDRAFT_46570 or PHATRDRAFT_49142 or PHATRDRAFT_54974

348. Phospholipase A2 (14:0/18:1(9Z)) (phosphatidylethanolamine) (PLA2PE_MYRS_OLE_c)
   H2O + Phosphatidylethanolamine(14:0/18:1(9Z)) => H+ + Octadecenoate (n-C18:1) + 1-Acyl-sn-glycero-3-phosphoethanolamine (n-C14:0)  (cytosol)
   Genes: PHATRDRAFT_45518 or PHATRDRAFT_46570 or PHATRDRAFT_49142 or PHATRDRAFT_54974

349. Phospholipase A2 (14:0/20:5(5Z,8Z,11Z,14Z,17Z)) (phosphatidylethanolamine) (PLA2PE_MYRS_EPA_c)
   H2O + Phosphatidylethanolamine(14:0/20:5(5Z,8Z,11Z,14Z,17Z)) => H+ + Timnodonic acid C20:5, n-3 + 1-Acyl-sn-glycero-3-phosphoethanolamine (n-C14:0)  (cytosol)
   Genes: PHATRDRAFT_45518 or PHATRDRAFT_46570 or PHATRDRAFT_49142 or PHATRDRAFT_54974

350. Phospholipase A2 (14:0/22:6(4Z,7Z,10Z,13Z,16Z,19Z)) (phosphatidylethanolamine) (PLA2PE_MYRS_DHA_c)
   H2O + Phosphatidylethanolamine(14:0/22:6(4Z,7Z,10Z,13Z,16Z,19Z)) => H+ + Cervonic acid, C22:6 n-3 + 1-Acyl-sn-glycero-3-phosphoethanolamine (n-C14:0)  (cytosol)
   Genes: PHATRDRAFT_45518 or PHATRDRAFT_46570 or PHATRDRAFT_49142 or PHATRDRAFT_54974

351. Phospholipase A2 (16:0/14:0) (phosphatidylethanolamine) (PLA2PE_PALM_MYRS_c)
   H2O + Phosphatidylethanolamine(16:0/14:0) => H+ + Tetradecanoate (n-C14:0) + 1-Acyl-sn-glycero-3-phosphoethanolamine (n-C16:0)  (cytosol)
   Genes: PHATRDRAFT_45518 or PHATRDRAFT_46570 or PHATRDRAFT_49142 or PHATRDRAFT_54974

352. Phospholipase A2 (16:0/16:0) (phosphatidylethanolamine) (PLA2PE_PALM_PALM_c)
   H2O + Phosphatidylethanolamine (dihexadecanoyl, n-C16:0) => H+ + Hexadecanoate (n-C16:0) + 1-Acyl-sn-glycero-3-phosphoethanolamine (n-C16:0)  (cytosol)
   Genes: PHATRDRAFT_45518 or PHATRDRAFT_46570 or PHATRDRAFT_49142 or PHATRDRAFT_54974

353. Phospholipase A2 (16:0/16:1(9Z)) (phosphatidylethanolamine) (PLA2PE_PALM_HDE_c)
   H2O + Phosphatidylethanolamine(16:0/16:1(9Z)) => H+ + Hexadecenoate (n-C16:1) + 1-Acyl-sn-glycero-3-phosphoethanolamine (n-C16:0)  (cytosol)
   Genes: PHATRDRAFT_45518 or PHATRDRAFT_46570 or PHATRDRAFT_49142 or PHATRDRAFT_54974

354. Phospholipase A2 (16:0/18:0) (phosphatidylethanolamine) (PLA2PE_PALM_STC_c)
   H2O + Phosphatidylethanolamine(16:0/18:0) => H+ + Octadecanoate (n-C18:0) + 1-Acyl-sn-glycero-3-phosphoethanolamine (n-C16:0)  (cytosol)
   Genes: PHATRDRAFT_45518 or PHATRDRAFT_46570 or PHATRDRAFT_49142 or PHATRDRAFT_54974

355. Phospholipase A2 (16:0/18:1(9Z)) (phosphatidylethanolamine) (PLA2PE_PALM_OLE_c)
   H2O + Phosphatidylethanolamine(16:0/18:1(9Z)) => H+ + Octadecenoate (n-C18:1) + 1-Acyl-sn-glycero-3-phosphoethanolamine (n-C16:0)  (cytosol)
   Genes: PHATRDRAFT_45518 or PHATRDRAFT_46570 or PHATRDRAFT_49142 or PHATRDRAFT_54974

356. Phospholipase A2 (16:0/20:5(5Z,8Z,11Z,14Z,17Z)) (phosphatidylethanolamine) (PLA2PE_PALM_EPA_c)
   H2O + Phosphatidylethanolamine(16:0/20:5(5Z,8Z,11Z,14Z,17Z)) => H+ + Timnodonic acid C20:5, n-3 + 1-Acyl-sn-glycero-3-phosphoethanolamine (n-C16:0)  (cytosol)
   Genes: PHATRDRAFT_45518 or PHATRDRAFT_46570 or PHATRDRAFT_49142 or PHATRDRAFT_54974

357. Phospholipase A2 (16:0/22:6(4Z,7Z,10Z,13Z,16Z,19Z)) (phosphatidylethanolamine) (PLA2PE_PALM_DHA_c)
   H2O + Phosphatidylethanolamine(16:0/22:6(4Z,7Z,10Z,13Z,16Z,19Z)) => H+ + Cervonic acid, C22:6 n-3 + 1-Acyl-sn-glycero-3-phosphoethanolamine (n-C16:0)  (cytosol)
   Genes: PHATRDRAFT_45518 or PHATRDRAFT_46570 or PHATRDRAFT_49142 or PHATRDRAFT_54974

358. Phospholipase A2 (16:1(9Z)/14:0) (phosphatidylethanolamine) (PLA2PE_HDE_MYRS_c)
   H2O + Phosphatidylethanolamine(16:1(9Z)/14:0) => H+ + Tetradecanoate (n-C14:0) + 1-Acyl-sn-glycero-3-phosphoethanolamine (n-C16:1)  (cytosol)
   Genes: PHATRDRAFT_45518 or PHATRDRAFT_46570 or PHATRDRAFT_49142 or PHATRDRAFT_54974

359. Phospholipase A2 (16:1(9Z)/16:0) (phosphatidylethanolamine) (PLA2PE_HDE_PALM_c)
   H2O + Phosphatidylethanolamine(16:1(9Z)/16:0) => H+ + Hexadecanoate (n-C16:0) + 1-Acyl-sn-glycero-3-phosphoethanolamine (n-C16:1)  (cytosol)
   Genes: PHATRDRAFT_45518 or PHATRDRAFT_46570 or PHATRDRAFT_49142 or PHATRDRAFT_54974

360. Phospholipase A2 (16:1(9Z)/16:1(9Z)) (phosphatidylethanolamine) (PLA2PE_HDE_HDE_c)
   H2O + Phosphatidylethanolamine (dihexadec-9enoyl, n-C16:1) => H+ + Hexadecenoate (n-C16:1) + 1-Acyl-sn-glycero-3-phosphoethanolamine (n-C16:1)  (cytosol)
   Genes: PHATRDRAFT_45518 or PHATRDRAFT_46570 or PHATRDRAFT_49142 or PHATRDRAFT_54974

361. Phospholipase A2 (16:1(9Z)/18:0) (phosphatidylethanolamine) (PLA2PE_HDE_STC_c)
   H2O + Phosphatidylethanolamine(16:1(9Z)/18:0) => H+ + Octadecanoate (n-C18:0) + 1-Acyl-sn-glycero-3-phosphoethanolamine (n-C16:1)  (cytosol)
   Genes: PHATRDRAFT_45518 or PHATRDRAFT_46570 or PHATRDRAFT_49142 or PHATRDRAFT_54974

362. Phospholipase A2 (16:1(9Z)/18:1(9Z)) (phosphatidylethanolamine) (PLA2PE_HDE_OLE_c)
   H2O + Phosphatidylethanolamine(16:1(9Z)/18:1(9Z)) => H+ + Octadecenoate (n-C18:1) + 1-Acyl-sn-glycero-3-phosphoethanolamine (n-C16:1)  (cytosol)
   Genes: PHATRDRAFT_45518 or PHATRDRAFT_46570 or PHATRDRAFT_49142 or PHATRDRAFT_54974

363. Phospholipase A2 (16:1(9Z)/20:5(5Z,8Z,11Z,14Z,17Z)) (phosphatidylethanolamine) (PLA2PE_HDE_EPA_c)
   H2O + Phosphatidylethanolamine(16:1(9Z)/20:5(5Z,8Z,11Z,14Z,17Z)) => H+ + Timnodonic acid C20:5, n-3 + 1-Acyl-sn-glycero-3-phosphoethanolamine (n-C16:1)  (cytosol)
   Genes: PHATRDRAFT_45518 or PHATRDRAFT_46570 or PHATRDRAFT_49142 or PHATRDRAFT_54974

364. Phospholipase A2 (16:1(9Z)/22:6(4Z,7Z,10Z,13Z,16Z,19Z)) (phosphatidylethanolamine) (PLA2PE_HDE_DHA_c)
   H2O + Phosphatidylethanolamine(16:1(9Z)/22:6(4Z,7Z,10Z,13Z,16Z,19Z)) => H+ + Cervonic acid, C22:6 n-3 + 1-Acyl-sn-glycero-3-phosphoethanolamine (n-C16:1)  (cytosol)
   Genes: PHATRDRAFT_45518 or PHATRDRAFT_46570 or PHATRDRAFT_49142 or PHATRDRAFT_54974

365. Phospholipase A2 (18:0/14:0) (phosphatidylethanolamine) (PLA2PE_STC_MYRS_c)
   H2O + Phosphatidylethanolamine(18:0/14:0) => H+ + Tetradecanoate (n-C14:0) + 1-Acyl-sn-glycero-3-phosphoethanolamine (n-C18:0)  (cytosol)
   Genes: PHATRDRAFT_45518 or PHATRDRAFT_46570 or PHATRDRAFT_49142 or PHATRDRAFT_54974

366. Phospholipase A2 (18:0/16:0) (phosphatidylethanolamine) (PLA2PE_STC_PALM_c)
   H2O + Phosphatidylethanolamine(18:0/16:0) => H+ + Hexadecanoate (n-C16:0) + 1-Acyl-sn-glycero-3-phosphoethanolamine (n-C18:0)  (cytosol)
   Genes: PHATRDRAFT_45518 or PHATRDRAFT_46570 or PHATRDRAFT_49142 or PHATRDRAFT_54974

367. Phospholipase A2 (18:0/16:1(9Z)) (phosphatidylethanolamine) (PLA2PE_STC_HDE_c)
   H2O + Phosphatidylethanolamine(18:0/16:1(9Z)) => H+ + Hexadecenoate (n-C16:1) + 1-Acyl-sn-glycero-3-phosphoethanolamine (n-C18:0)  (cytosol)
   Genes: PHATRDRAFT_45518 or PHATRDRAFT_46570 or PHATRDRAFT_49142 or PHATRDRAFT_54974

368. Phospholipase A2 (18:0/18:0) (phosphatidylethanolamine) (PLA2PE_STC_STC_c)
   H2O + Phosphatidylethanolamine (dioctadecanoyl, n-C18:0) => H+ + Octadecanoate (n-C18:0) + 1-Acyl-sn-glycero-3-phosphoethanolamine (n-C18:0)  (cytosol)
   Genes: PHATRDRAFT_45518 or PHATRDRAFT_46570 or PHATRDRAFT_49142 or PHATRDRAFT_54974

369. Phospholipase A2 (18:0/18:1(9Z)) (phosphatidylethanolamine) (PLA2PE_STC_OLE_c)
   H2O + Phosphatidylethanolamine (18:0/18:1(9Z)) => H+ + Octadecenoate (n-C18:1) + 1-Acyl-sn-glycero-3-phosphoethanolamine (n-C18:0)  (cytosol)
   Genes: PHATRDRAFT_45518 or PHATRDRAFT_46570 or PHATRDRAFT_49142 or PHATRDRAFT_54974

370. Phospholipase A2 (18:0/20:5(5Z,8Z,11Z,14Z,17Z)) (phosphatidylethanolamine) (PLA2PE_STC_EPA_c)
   H2O + Phosphatidylethanolamine(18:0/20:5(5Z,8Z,11Z,14Z,17Z)) => H+ + Timnodonic acid C20:5, n-3 + 1-Acyl-sn-glycero-3-phosphoethanolamine (n-C18:0)  (cytosol)
   Genes: PHATRDRAFT_45518 or PHATRDRAFT_46570 or PHATRDRAFT_49142 or PHATRDRAFT_54974

371. Phospholipase A2 (18:0/22:6(4Z,7Z,10Z,13Z,16Z,19Z)) (phosphatidylethanolamine) (PLA2PE_STC_DHA_c)
   H2O + Phosphatidylethanolamine(18:0/22:6(4Z,7Z,10Z,13Z,16Z,19Z)) => H+ + Cervonic acid, C22:6 n-3 + 1-Acyl-sn-glycero-3-phosphoethanolamine (n-C18:0)  (cytosol)
   Genes: PHATRDRAFT_45518 or PHATRDRAFT_46570 or PHATRDRAFT_49142 or PHATRDRAFT_54974

372. Phospholipase A2 (18:1(9Z)/14:0) (phosphatidylethanolamine) (PLA2PE_OLE_MYRS_c)
   H2O + Phosphatidylethanolamine(18:1(9Z)/14:0) => H+ + Tetradecanoate (n-C14:0) + 1-Acyl-sn-glycero-3-phosphoethanolamine (n-C18:1)  (cytosol)
   Genes: PHATRDRAFT_45518 or PHATRDRAFT_46570 or PHATRDRAFT_49142 or PHATRDRAFT_54974

373. Phospholipase A2 (18:1(9Z)/16:0) (phosphatidylethanolamine) (PLA2PE_OLE_PALM_c)
   H2O + Phosphatidylethanolamine(18:1(9Z)/16:0) => H+ + Hexadecanoate (n-C16:0) + 1-Acyl-sn-glycero-3-phosphoethanolamine (n-C18:1)  (cytosol)
   Genes: PHATRDRAFT_45518 or PHATRDRAFT_46570 or PHATRDRAFT_49142 or PHATRDRAFT_54974

374. Phospholipase A2 (18:1(9Z)/16:1(9Z)) (phosphatidylethanolamine) (PLA2PE_OLE_HDE_c)
   H2O + Phosphatidylethanolamine(18:1(9Z)/16:1(9Z)) => H+ + Hexadecenoate (n-C16:1) + 1-Acyl-sn-glycero-3-phosphoethanolamine (n-C18:1)  (cytosol)
   Genes: PHATRDRAFT_45518 or PHATRDRAFT_46570 or PHATRDRAFT_49142 or PHATRDRAFT_54974

375. Phospholipase A2 (18:1(9Z)/18:0) (phosphatidylethanolamine) (PLA2PE_OLE_STC_c)
   H2O + Phosphatidylethanolamine(18:1(9Z)/18:0) => H+ + Octadecanoate (n-C18:0) + 1-Acyl-sn-glycero-3-phosphoethanolamine (n-C18:1)  (cytosol)
   Genes: PHATRDRAFT_45518 or PHATRDRAFT_46570 or PHATRDRAFT_49142 or PHATRDRAFT_54974

376. Phospholipase A2 (18:1(9Z)/18:1(9Z)) (phosphatidylethanolamine) (PLA2PE_OLE_OLE_c)
   H2O + Phosphatidylethanolamine(18:1(9Z)/18:1(9Z)) => H+ + Octadecenoate (n-C18:1) + 1-Acyl-sn-glycero-3-phosphoethanolamine (n-C18:1)  (cytosol)
   Genes: PHATRDRAFT_45518 or PHATRDRAFT_46570 or PHATRDRAFT_49142 or PHATRDRAFT_54974

377. Phospholipase A2 (18:1(9Z)/20:5(5Z,8Z,11Z,14Z,17Z)) (phosphatidylethanolamine) (PLA2PE_OLE_EPA_c)
   H2O + Phosphatidylethanolamine(18:1(9Z)/20:5(5Z,8Z,11Z,14Z,17Z)) => H+ + Timnodonic acid C20:5, n-3 + 1-Acyl-sn-glycero-3-phosphoethanolamine (n-C18:1)  (cytosol)
   Genes: PHATRDRAFT_45518 or PHATRDRAFT_46570 or PHATRDRAFT_49142 or PHATRDRAFT_54974

378. Phospholipase A2 (18:1(9Z)/22:6(4Z,7Z,10Z,13Z,16Z,19Z)) (phosphatidylethanolamine) (PLA2PE_OLE_DHA_c)
   H2O + Phosphatidylethanolamine(18:1(9Z)/22:6(4Z,7Z,10Z,13Z,16Z,19Z)) => H+ + Cervonic acid, C22:6 n-3 + 1-Acyl-sn-glycero-3-phosphoethanolamine (n-C18:1)  (cytosol)
   Genes: PHATRDRAFT_45518 or PHATRDRAFT_46570 or PHATRDRAFT_49142 or PHATRDRAFT_54974

379. Phospholipase A2 (20:5(5Z,8Z,11Z,14Z,17Z)/14:0) (phosphatidylethanolamine) (PLA2PE_EPA_MYRS_c)
   H2O + Phosphatidylethanolamine(20:5(5Z,8Z,11Z,14Z,17Z)/14:0) => H+ + Tetradecanoate (n-C14:0) + 1-20:5(5Z,8Z,11Z,14Z,17Z)-2-lysophosphatidylethanolamine  (cytosol)
   Genes: PHATRDRAFT_45518 or PHATRDRAFT_46570 or PHATRDRAFT_49142 or PHATRDRAFT_54974

380. Phospholipase A2 (20:5(5Z,8Z,11Z,14Z,17Z)/16:0) (phosphatidylethanolamine) (PLA2PE_EPA_PALM_c)
   H2O + Phosphatidylethanolamine(20:5(5Z,8Z,11Z,14Z,17Z)/16:0) => H+ + Hexadecanoate (n-C16:0) + 1-20:5(5Z,8Z,11Z,14Z,17Z)-2-lysophosphatidylethanolamine  (cytosol)
   Genes: PHATRDRAFT_45518 or PHATRDRAFT_46570 or PHATRDRAFT_49142 or PHATRDRAFT_54974

381. Phospholipase A2 (20:5(5Z,8Z,11Z,14Z,17Z)/16:1(9Z)) (phosphatidylethanolamine) (PLA2PE_EPA_HDE_c)
   H2O + Phosphatidylethanolamine(20:5(5Z,8Z,11Z,14Z,17Z)/16:1(9Z)) => H+ + Hexadecenoate (n-C16:1) + 1-20:5(5Z,8Z,11Z,14Z,17Z)-2-lysophosphatidylethanolamine  (cytosol)
   Genes: PHATRDRAFT_45518 or PHATRDRAFT_46570 or PHATRDRAFT_49142 or PHATRDRAFT_54974

382. Phospholipase A2 (20:5(5Z,8Z,11Z,14Z,17Z)/18:0) (phosphatidylethanolamine) (PLA2PE_EPA_STC_c)
   H2O + Phosphatidylethanolamine(20:5(5Z,8Z,11Z,14Z,17Z)/18:0) => H+ + Octadecanoate (n-C18:0) + 1-20:5(5Z,8Z,11Z,14Z,17Z)-2-lysophosphatidylethanolamine  (cytosol)
   Genes: PHATRDRAFT_45518 or PHATRDRAFT_46570 or PHATRDRAFT_49142 or PHATRDRAFT_54974

383. Phospholipase A2 (20:5(5Z,8Z,11Z,14Z,17Z)/18:1(9Z)) (phosphatidylethanolamine) (PLA2PE_EPA_OLE_c)
   H2O + Phosphatidylethanolamine(20:5(5Z,8Z,11Z,14Z,17Z)/18:1(9Z)) => H+ + Octadecenoate (n-C18:1) + 1-20:5(5Z,8Z,11Z,14Z,17Z)-2-lysophosphatidylethanolamine  (cytosol)
   Genes: PHATRDRAFT_45518 or PHATRDRAFT_46570 or PHATRDRAFT_49142 or PHATRDRAFT_54974

384. Phospholipase A2 (20:5(5Z,8Z,11Z,14Z,17Z)/20:5(5Z,8Z,11Z,14Z,17Z)) (phosphatidylethanolamine) (PLA2PE_EPA_EPA_c)
   H2O + Phosphatidylethanolamine(20:5(5Z,8Z,11Z,14Z,17Z)/20:5(5Z,8Z,11Z,14Z,17Z)) => H+ + Timnodonic acid C20:5, n-3 + 1-20:5(5Z,8Z,11Z,14Z,17Z)-2-lysophosphatidylethanolamine  (cytosol)
   Genes: PHATRDRAFT_45518 or PHATRDRAFT_46570 or PHATRDRAFT_49142 or PHATRDRAFT_54974

385. Phospholipase A2 (20:5(5Z,8Z,11Z,14Z,17Z)/22:6(4Z,7Z,10Z,13Z,16Z,19Z)) (phosphatidylethanolamine) (PLA2PE_EPA_DHA_c)
   H2O + Phosphatidylethanolamine(20:5(5Z,8Z,11Z,14Z,17Z)/22:6(4Z,7Z,10Z,13Z,16Z,19Z)) => H+ + Cervonic acid, C22:6 n-3 + 1-20:5(5Z,8Z,11Z,14Z,17Z)-2-lysophosphatidylethanolamine  (cytosol)
   Genes: PHATRDRAFT_45518 or PHATRDRAFT_46570 or PHATRDRAFT_49142 or PHATRDRAFT_54974

386. Phospholipase A2 (22:6(4Z,7Z,10Z,13Z,16Z,19Z)/14:0) (phosphatidylethanolamine) (PLA2PE_DHA_MYRS_c)
   H2O + Phosphatidylethanolamine(22:6(4Z,7Z,10Z,13Z,16Z,19Z)/14:0) => H+ + Tetradecanoate (n-C14:0) + 1-22:6(4Z,7Z,10Z,13Z,16Z,19Z)-2-lysophosphatidylethanolamine  (cytosol)
   Genes: PHATRDRAFT_45518 or PHATRDRAFT_46570 or PHATRDRAFT_49142 or PHATRDRAFT_54974

387. Phospholipase A2 (22:6(4Z,7Z,10Z,13Z,16Z,19Z)/16:0) (phosphatidylethanolamine) (PLA2PE_DHA_PALM_c)
   H2O + Phosphatidylethanolamine(22:6(4Z,7Z,10Z,13Z,16Z,19Z)/16:0) => H+ + Hexadecanoate (n-C16:0) + 1-22:6(4Z,7Z,10Z,13Z,16Z,19Z)-2-lysophosphatidylethanolamine  (cytosol)
   Genes: PHATRDRAFT_45518 or PHATRDRAFT_46570 or PHATRDRAFT_49142 or PHATRDRAFT_54974

388. Phospholipase A2 (22:6(4Z,7Z,10Z,13Z,16Z,19Z)/16:1(9Z)) (phosphatidylethanolamine) (PLA2PE_DHA_HDE_c)
   H2O + Phosphatidylethanolamine(22:6(4Z,7Z,10Z,13Z,16Z,19Z)/16:1(9Z)) => H+ + Hexadecenoate (n-C16:1) + 1-22:6(4Z,7Z,10Z,13Z,16Z,19Z)-2-lysophosphatidylethanolamine  (cytosol)
   Genes: PHATRDRAFT_45518 or PHATRDRAFT_46570 or PHATRDRAFT_49142 or PHATRDRAFT_54974

389. Phospholipase A2 (22:6(4Z,7Z,10Z,13Z,16Z,19Z)/18:0) (phosphatidylethanolamine) (PLA2PE_DHA_STC_c)
   H2O + Phosphatidylethanolamine(22:6(4Z,7Z,10Z,13Z,16Z,19Z)/18:0) => H+ + Octadecanoate (n-C18:0) + 1-22:6(4Z,7Z,10Z,13Z,16Z,19Z)-2-lysophosphatidylethanolamine  (cytosol)
   Genes: PHATRDRAFT_45518 or PHATRDRAFT_46570 or PHATRDRAFT_49142 or PHATRDRAFT_54974

390. Phospholipase A2 (22:6(4Z,7Z,10Z,13Z,16Z,19Z)/18:1(9Z)) (phosphatidylethanolamine) (PLA2PE_DHA_OLE_c)
   H2O + Phosphatidylethanolamine(22:6(4Z,7Z,10Z,13Z,16Z,19Z)/18:1(9Z)) => H+ + Octadecenoate (n-C18:1) + 1-22:6(4Z,7Z,10Z,13Z,16Z,19Z)-2-lysophosphatidylethanolamine  (cytosol)
   Genes: PHATRDRAFT_45518 or PHATRDRAFT_46570 or PHATRDRAFT_49142 or PHATRDRAFT_54974

391. Phospholipase A2 (22:6(4Z,7Z,10Z,13Z,16Z,19Z)/20:5(5Z,8Z,11Z,14Z,17Z)) (phosphatidylethanolamine) (PLA2PE_DHA_EPA_c)
   H2O + Phosphatidylethanolamine(22:6(4Z,7Z,10Z,13Z,16Z,19Z)/20:5(5Z,8Z,11Z,14Z,17Z)) => H+ + Timnodonic acid C20:5, n-3 + 1-22:6(4Z,7Z,10Z,13Z,16Z,19Z)-2-lysophosphatidylethanolamine  (cytosol)
   Genes: PHATRDRAFT_45518 or PHATRDRAFT_46570 or PHATRDRAFT_49142 or PHATRDRAFT_54974

392. Phospholipase A2 (22:6(4Z,7Z,10Z,13Z,16Z,19Z)/22:6(4Z,7Z,10Z,13Z,16Z,19Z)) (phosphatidylethanolamine) (PLA2PE_DHA_DHA_c)
   H2O + Phosphatidylethanolamine(22:6(4Z,7Z,10Z,13Z,16Z,19Z)/22:6(4Z,7Z,10Z,13Z,16Z,19Z)) => H+ + Cervonic acid, C22:6 n-3 + 1-22:6(4Z,7Z,10Z,13Z,16Z,19Z)-2-lysophosphatidylethanolamine  (cytosol)
   Genes: PHATRDRAFT_45518 or PHATRDRAFT_46570 or PHATRDRAFT_49142 or PHATRDRAFT_54974

393. Phospholipase A2 (14:0/18:2(9Z,12Z)) (phosphatidylethanolamine) (PLA2PE_MYRS_LNA_c)
   H2O + Phosphatidylethanolamine(14:0/18:2(9Z,12Z)) => H+ + Linoleic acid (all cis C18:2) n-6 + 1-Acyl-sn-glycero-3-phosphoethanolamine (n-C14:0)  (cytosol)
   Genes: PHATRDRAFT_45518 or PHATRDRAFT_46570 or PHATRDRAFT_49142 or PHATRDRAFT_54974

394. Phospholipase A2 (16:0/18:2(9Z,12Z)) (phosphatidylethanolamine) (PLA2PE_PALM_LNA_c)
   H2O + Phosphatidylethanolamine(16:0/18:2(9Z,12Z)) => H+ + Linoleic acid (all cis C18:2) n-6 + 1-Acyl-sn-glycero-3-phosphoethanolamine (n-C16:0)  (cytosol)
   Genes: PHATRDRAFT_45518 or PHATRDRAFT_46570 or PHATRDRAFT_49142 or PHATRDRAFT_54974

395. Phospholipase A2 (16:1(9Z)/18:2(9Z,12Z)) (phosphatidylethanolamine) (PLA2PE_HDE_LNA_c)
   H2O + Phosphatidylethanolamine(16:1(9Z)/18:2(9Z,12Z)) => H+ + Linoleic acid (all cis C18:2) n-6 + 1-Acyl-sn-glycero-3-phosphoethanolamine (n-C16:1)  (cytosol)
   Genes: PHATRDRAFT_45518 or PHATRDRAFT_46570 or PHATRDRAFT_49142 or PHATRDRAFT_54974

396. Phospholipase A2 (18:0/18:2(9Z,12Z)) (phosphatidylethanolamine) (PLA2PE_STC_LNA_c)
   H2O + Phosphatidylethanolamine(18:0/18:2(9Z,12Z)) => H+ + Linoleic acid (all cis C18:2) n-6 + 1-Acyl-sn-glycero-3-phosphoethanolamine (n-C18:0)  (cytosol)
   Genes: PHATRDRAFT_45518 or PHATRDRAFT_46570 or PHATRDRAFT_49142 or PHATRDRAFT_54974

397. Phospholipase A2 (18:2(9Z,12Z)/14:0) (phosphatidylethanolamine) (PLA2PE_LNA_MYRS_c)
   H2O + Phosphatidylethanolamine(18:2(9Z,12Z)/14:0) => H+ + Tetradecanoate (n-C14:0) + 1-18:2(9Z,12Z)-2-lysophosphatidylethanolamine  (cytosol)
   Genes: PHATRDRAFT_45518 or PHATRDRAFT_46570 or PHATRDRAFT_49142 or PHATRDRAFT_54974

398. Phospholipase A2 (18:2(9Z,12Z)/16:0) (phosphatidylethanolamine) (PLA2PE_LNA_PALM_c)
   H2O + Phosphatidylethanolamine(18:2(9Z,12Z)/16:0) => H+ + Hexadecanoate (n-C16:0) + 1-18:2(9Z,12Z)-2-lysophosphatidylethanolamine  (cytosol)
   Genes: PHATRDRAFT_45518 or PHATRDRAFT_46570 or PHATRDRAFT_49142 or PHATRDRAFT_54974

399. Phospholipase A2 (18:2(9Z,12Z)/16:1(9Z)) (phosphatidylethanolamine) (PLA2PE_LNA_HDE_c)
   H2O + Phosphatidylethanolamine(18:2(9Z,12Z)/16:1(9Z)) => H+ + Hexadecenoate (n-C16:1) + 1-18:2(9Z,12Z)-2-lysophosphatidylethanolamine  (cytosol)
   Genes: PHATRDRAFT_45518 or PHATRDRAFT_46570 or PHATRDRAFT_49142 or PHATRDRAFT_54974

400. Phospholipase A2 (18:2(9Z,12Z)/18:0) (phosphatidylethanolamine) (PLA2PE_LNA_STC_c)
   H2O + Phosphatidylethanolamine(18:2(9Z,12Z)/18:0) => H+ + Octadecanoate (n-C18:0) + 1-18:2(9Z,12Z)-2-lysophosphatidylethanolamine  (cytosol)
   Genes: PHATRDRAFT_45518 or PHATRDRAFT_46570 or PHATRDRAFT_49142 or PHATRDRAFT_54974

401. Phospholipase A2 (18:2(9Z,12Z)/18:1(9Z)) (phosphatidylethanolamine) (PLA2PE_LNA_OLE_c)
   H2O + Phosphatidylethanolamine(18:2(9Z,12Z)/18:1(9Z)) => H+ + Octadecenoate (n-C18:1) + 1-18:2(9Z,12Z)-2-lysophosphatidylethanolamine  (cytosol)
   Genes: PHATRDRAFT_45518 or PHATRDRAFT_46570 or PHATRDRAFT_49142 or PHATRDRAFT_54974

402. Phospholipase A2 (18:2(9Z,12Z)/18:2(9Z,12Z)) (phosphatidylethanolamine) (PLA2PE_LNA_LNA_c)
   H2O + Phosphatidylethanolamine(18:2(9Z,12Z)/18:2(9Z,12Z)) => H+ + Linoleic acid (all cis C18:2) n-6 + 1-18:2(9Z,12Z)-2-lysophosphatidylethanolamine  (cytosol)
   Genes: PHATRDRAFT_45518 or PHATRDRAFT_46570 or PHATRDRAFT_49142 or PHATRDRAFT_54974

403. Phospholipase A2 (18:1(9Z)/18:2(9Z,12Z)) (phosphatidylethanolamine) (PLA2PE_OLE_LNA_c)
   H2O + Phosphatidylethanolamine(18:1(9Z)/18:2(9Z,12Z)) => H+ + Linoleic acid (all cis C18:2) n-6 + 1-Acyl-sn-glycero-3-phosphoethanolamine (n-C18:1)  (cytosol)
   Genes: PHATRDRAFT_45518 or PHATRDRAFT_46570 or PHATRDRAFT_49142 or PHATRDRAFT_54974

404. Phospholipase A2 (18:2(9Z,12Z)/20:5(5Z,8Z,11Z,14Z,17Z)) (phosphatidylethanolamine) (PLA2PE_LNA_EPA_c)
   H2O + Phosphatidylethanolamine(18:2(9Z,12Z)/20:5(5Z,8Z,11Z,14Z,17Z)) => H+ + Timnodonic acid C20:5, n-3 + 1-18:2(9Z,12Z)-2-lysophosphatidylethanolamine  (cytosol)
   Genes: PHATRDRAFT_45518 or PHATRDRAFT_46570 or PHATRDRAFT_49142 or PHATRDRAFT_54974

405. Phospholipase A2 (18:2(9Z,12Z)/22:6(4Z,7Z,10Z,13Z,16Z,19Z)) (phosphatidylethanolamine) (PLA2PE_LNA_DHA_c)
   H2O + Phosphatidylethanolamine(18:2(9Z,12Z)/22:6(4Z,7Z,10Z,13Z,16Z,19Z)) => H+ + Cervonic acid, C22:6 n-3 + 1-18:2(9Z,12Z)-2-lysophosphatidylethanolamine  (cytosol)
   Genes: PHATRDRAFT_45518 or PHATRDRAFT_46570 or PHATRDRAFT_49142 or PHATRDRAFT_54974

406. Phospholipase A2 (20:5(5Z,8Z,11Z,14Z,17Z)/18:2(9Z,12Z)) (phosphatidylethanolamine) (PLA2PE_EPA_LNA_c)
   H2O + Phosphatidylethanolamine(20:5(5Z,8Z,11Z,14Z,17Z)/18:2(9Z,12Z)) => H+ + Linoleic acid (all cis C18:2) n-6 + 1-20:5(5Z,8Z,11Z,14Z,17Z)-2-lysophosphatidylethanolamine  (cytosol)
   Genes: PHATRDRAFT_45518 or PHATRDRAFT_46570 or PHATRDRAFT_49142 or PHATRDRAFT_54974

407. Phospholipase A2 (22:6(4Z,7Z,10Z,13Z,16Z,19Z)/18:2(9Z,12Z)) (phosphatidylethanolamine) (PLA2PE_DHA_LNA_c)
   H2O + Phosphatidylethanolamine(22:6(4Z,7Z,10Z,13Z,16Z,19Z)/18:2(9Z,12Z)) => H+ + Linoleic acid (all cis C18:2) n-6 + 1-22:6(4Z,7Z,10Z,13Z,16Z,19Z)-2-lysophosphatidylethanolamine  (cytosol)
   Genes: PHATRDRAFT_45518 or PHATRDRAFT_46570 or PHATRDRAFT_49142 or PHATRDRAFT_54974

408. Phospholipase A2 (14:0/18:3(6Z,9Z,12Z)) (phosphatidylethanolamine) (PLA2PE_MYRS_GLNA_c)
   H2O + Phosphatidylethanolamine(14:0/18:3(6Z,9Z,12Z)) => H+ + Gamma-linolenic acid + 1-Acyl-sn-glycero-3-phosphoethanolamine (n-C14:0)  (cytosol)
   Genes: PHATRDRAFT_45518 or PHATRDRAFT_46570 or PHATRDRAFT_49142 or PHATRDRAFT_54974

409. Phospholipase A2 (16:0/18:3(6Z,9Z,12Z)) (phosphatidylethanolamine) (PLA2PE_PALM_GLNA_c)
   H2O + Phosphatidylethanolamine(16:0/18:3(6Z,9Z,12Z)) => H+ + Gamma-linolenic acid + 1-Acyl-sn-glycero-3-phosphoethanolamine (n-C16:0)  (cytosol)
   Genes: PHATRDRAFT_45518 or PHATRDRAFT_46570 or PHATRDRAFT_49142 or PHATRDRAFT_54974

410. Phospholipase A2 (16:1(9Z)/18:3(6Z,9Z,12Z)) (phosphatidylethanolamine) (PLA2PE_HDE_GLNA_c)
   H2O + Phosphatidylethanolamine(16:1(9Z)/18:3(6Z,9Z,12Z)) => H+ + Gamma-linolenic acid + 1-Acyl-sn-glycero-3-phosphoethanolamine (n-C16:1)  (cytosol)
   Genes: PHATRDRAFT_45518 or PHATRDRAFT_46570 or PHATRDRAFT_49142 or PHATRDRAFT_54974

411. Phospholipase A2 (18:0/18:3(6Z,9Z,12Z)) (phosphatidylethanolamine) (PLA2PE_STC_GLNA_c)
   H2O + Phosphatidylethanolamine(18:0/18:3(6Z,9Z,12Z)) => H+ + Gamma-linolenic acid + 1-Acyl-sn-glycero-3-phosphoethanolamine (n-C18:0)  (cytosol)
   Genes: PHATRDRAFT_45518 or PHATRDRAFT_46570 or PHATRDRAFT_49142 or PHATRDRAFT_54974

412. Phospholipase A2 (18:2(9Z,12Z)/18:3(6Z,9Z,12Z)) (phosphatidylethanolamine) (PLA2PE_LNA_GLNA_c)
   H2O + Phosphatidylethanolamine(18:2(9Z,12Z)/18:3(6Z,9Z,12Z)) => H+ + Gamma-linolenic acid + 1-18:2(9Z,12Z)-2-lysophosphatidylethanolamine  (cytosol)
   Genes: PHATRDRAFT_45518 or PHATRDRAFT_46570 or PHATRDRAFT_49142 or PHATRDRAFT_54974

413. Phospholipase A2 (18:1(9Z)/18:3(6Z,9Z,12Z)) (phosphatidylethanolamine) (PLA2PE_OLE_GLNA_c)
   H2O + Phosphatidylethanolamine(18:1(9Z)/18:3(6Z,9Z,12Z)) => H+ + Gamma-linolenic acid + 1-Acyl-sn-glycero-3-phosphoethanolamine (n-C18:1)  (cytosol)
   Genes: PHATRDRAFT_45518 or PHATRDRAFT_46570 or PHATRDRAFT_49142 or PHATRDRAFT_54974

414. Phospholipase A2 (20:5(5Z,8Z,11Z,14Z,17Z)/18:3(6Z,9Z,12Z)) (phosphatidylethanolamine) (PLA2PE_EPA_GLNA_c)
   H2O + Phosphatidylethanolamine(20:5(5Z,8Z,11Z,14Z,17Z)/18:3(6Z,9Z,12Z)) => H+ + Gamma-linolenic acid + 1-20:5(5Z,8Z,11Z,14Z,17Z)-2-lysophosphatidylethanolamine  (cytosol)
   Genes: PHATRDRAFT_45518 or PHATRDRAFT_46570 or PHATRDRAFT_49142 or PHATRDRAFT_54974

415. Phospholipase A2 (22:6(4Z,7Z,10Z,13Z,16Z,19Z)/18:3(6Z,9Z,12Z)) (phosphatidylethanolamine) (PLA2PE_DHA_GLNA_c)
   H2O + Phosphatidylethanolamine(22:6(4Z,7Z,10Z,13Z,16Z,19Z)/18:3(6Z,9Z,12Z)) => H+ + Gamma-linolenic acid + 1-22:6(4Z,7Z,10Z,13Z,16Z,19Z)-2-lysophosphatidylethanolamine  (cytosol)
   Genes: PHATRDRAFT_45518 or PHATRDRAFT_46570 or PHATRDRAFT_49142 or PHATRDRAFT_54974

416. Phospholipase A2 (14:0/18:3(9Z,12Z,15Z)) (phosphatidylethanolamine) (PLA2PE_MYRS_ALNA_c)
   H2O + Phosphatidylethanolamine(14:0/18:3(9Z,12Z,15Z)) => H+ + Alpha-Linolenic acid, C18:3, n-3 + 1-Acyl-sn-glycero-3-phosphoethanolamine (n-C14:0)  (cytosol)
   Genes: PHATRDRAFT_45518 or PHATRDRAFT_46570 or PHATRDRAFT_49142 or PHATRDRAFT_54974

417. Phospholipase A2 (16:0/18:3(9Z,12Z,15Z)) (phosphatidylethanolamine) (PLA2PE_PALM_ALNA_c)
   H2O + Phosphatidylethanolamine(16:0/18:3(9Z,12Z,15Z)) => H+ + Alpha-Linolenic acid, C18:3, n-3 + 1-Acyl-sn-glycero-3-phosphoethanolamine (n-C16:0)  (cytosol)
   Genes: PHATRDRAFT_45518 or PHATRDRAFT_46570 or PHATRDRAFT_49142 or PHATRDRAFT_54974

418. Phospholipase A2 (16:1(9Z)/18:3(9Z,12Z,15Z)) (phosphatidylethanolamine) (PLA2PE_HDE_ALNA_c)
   H2O + Phosphatidylethanolamine(16:1(9Z)/18:3(9Z,12Z,15Z)) => H+ + Alpha-Linolenic acid, C18:3, n-3 + 1-Acyl-sn-glycero-3-phosphoethanolamine (n-C16:1)  (cytosol)
   Genes: PHATRDRAFT_45518 or PHATRDRAFT_46570 or PHATRDRAFT_49142 or PHATRDRAFT_54974

419. Phospholipase A2 (18:0/18:3(9Z,12Z,15Z)) (phosphatidylethanolamine) (PLA2PE_STC_ALNA_c)
   H2O + Phosphatidylethanolamine(18:0/18:3(9Z,12Z,15Z)) => H+ + Alpha-Linolenic acid, C18:3, n-3 + 1-Acyl-sn-glycero-3-phosphoethanolamine (n-C18:0)  (cytosol)
   Genes: PHATRDRAFT_45518 or PHATRDRAFT_46570 or PHATRDRAFT_49142 or PHATRDRAFT_54974

420. Phospholipase A2 (18:2(9Z,12Z)/18:3(9Z,12Z,15Z)) (phosphatidylethanolamine) (PLA2PE_LNA_ALNA_c)
   H2O + Phosphatidylethanolamine(18:2(9Z,12Z)/18:3(9Z,12Z,15Z)) => H+ + Alpha-Linolenic acid, C18:3, n-3 + 1-18:2(9Z,12Z)-2-lysophosphatidylethanolamine  (cytosol)
   Genes: PHATRDRAFT_45518 or PHATRDRAFT_46570 or PHATRDRAFT_49142 or PHATRDRAFT_54974

421. Phospholipase A2 (18:1(9Z)/18:3(9Z,12Z,15Z)) (phosphatidylethanolamine) (PLA2PE_OLE_ALNA_c)
   H2O + Phosphatidylethanolamine(18:1(9Z)/18:3(9Z,12Z,15Z)) => H+ + Alpha-Linolenic acid, C18:3, n-3 + 1-Acyl-sn-glycero-3-phosphoethanolamine (n-C18:1)  (cytosol)
   Genes: PHATRDRAFT_45518 or PHATRDRAFT_46570 or PHATRDRAFT_49142 or PHATRDRAFT_54974

422. Phospholipase A2 (20:5(5Z,8Z,11Z,14Z,17Z)/18:3(9Z,12Z,15Z)) (phosphatidylethanolamine) (PLA2PE_EPA_ALNA_c)
   H2O + Phosphatidylethanolamine(20:5(5Z,8Z,11Z,14Z,17Z)/18:3(9Z,12Z,15Z)) => H+ + Alpha-Linolenic acid, C18:3, n-3 + 1-20:5(5Z,8Z,11Z,14Z,17Z)-2-lysophosphatidylethanolamine  (cytosol)
   Genes: PHATRDRAFT_45518 or PHATRDRAFT_46570 or PHATRDRAFT_49142 or PHATRDRAFT_54974

423. Phospholipase A2 (22:6(4Z,7Z,10Z,13Z,16Z,19Z)/18:3(9Z,12Z,15Z)) (phosphatidylethanolamine) (PLA2PE_DHA_ALNA_c)
   H2O + Phosphatidylethanolamine(22:6(4Z,7Z,10Z,13Z,16Z,19Z)/18:3(9Z,12Z,15Z)) => H+ + Alpha-Linolenic acid, C18:3, n-3 + 1-22:6(4Z,7Z,10Z,13Z,16Z,19Z)-2-lysophosphatidylethanolamine  (cytosol)
   Genes: PHATRDRAFT_45518 or PHATRDRAFT_46570 or PHATRDRAFT_49142 or PHATRDRAFT_54974

424. Phospholipase A2 (14:0/20:4(5Z,8Z,11Z,14Z)) (phosphatidylethanolamine) (PLA2PE_MYRS_ARA_c)
   H2O + Phosphatidylethanolamine(14:0/20:4(5Z,8Z,11Z,14Z)) => H+ + Arachidonic acid + 1-Acyl-sn-glycero-3-phosphoethanolamine (n-C14:0)  (cytosol)
   Genes: PHATRDRAFT_45518 or PHATRDRAFT_46570 or PHATRDRAFT_49142 or PHATRDRAFT_54974

425. Phospholipase A2 (16:0/20:4(5Z,8Z,11Z,14Z)) (phosphatidylethanolamine) (PLA2PE_PALM_ARA_c)
   H2O + Phosphatidylethanolamine(16:0/20:4(5Z,8Z,11Z,14Z)) => H+ + Arachidonic acid + 1-Acyl-sn-glycero-3-phosphoethanolamine (n-C16:0)  (cytosol)
   Genes: PHATRDRAFT_45518 or PHATRDRAFT_46570 or PHATRDRAFT_49142 or PHATRDRAFT_54974

426. Phospholipase A2 (16:1(9Z)/20:4(5Z,8Z,11Z,14Z)) (phosphatidylethanolamine) (PLA2PE_HDE_ARA_c)
   H2O + Phosphatidylethanolamine(16:1(9Z)/20:4(5Z,8Z,11Z,14Z)) => H+ + Arachidonic acid + 1-Acyl-sn-glycero-3-phosphoethanolamine (n-C16:1)  (cytosol)
   Genes: PHATRDRAFT_45518 or PHATRDRAFT_46570 or PHATRDRAFT_49142 or PHATRDRAFT_54974

427. Phospholipase A2 (18:0/20:4(5Z,8Z,11Z,14Z)) (phosphatidylethanolamine) (PLA2PE_STC_ARA_c)
   H2O + Phosphatidylethanolamine(18:0/20:4(5Z,8Z,11Z,14Z)) => H+ + Arachidonic acid + 1-Acyl-sn-glycero-3-phosphoethanolamine (n-C18:0)  (cytosol)
   Genes: PHATRDRAFT_45518 or PHATRDRAFT_46570 or PHATRDRAFT_49142 or PHATRDRAFT_54974

428. Phospholipase A2 (18:2(9Z,12Z)/20:4(5Z,8Z,11Z,14Z)) (phosphatidylethanolamine) (PLA2PE_LNA_ARA_c)
   H2O + Phosphatidylethanolamine(18:2(9Z,12Z)/20:4(5Z,8Z,11Z,14Z)) => H+ + Arachidonic acid + 1-18:2(9Z,12Z)-2-lysophosphatidylethanolamine  (cytosol)
   Genes: PHATRDRAFT_45518 or PHATRDRAFT_46570 or PHATRDRAFT_49142 or PHATRDRAFT_54974

429. Phospholipase A2 (18:1(9Z)/20:4(5Z,8Z,11Z,14Z)) (phosphatidylethanolamine) (PLA2PE_OLE_ARA_c)
   H2O + Phosphatidylethanolamine(18:1(9Z)/20:4(5Z,8Z,11Z,14Z)) => H+ + Arachidonic acid + 1-Acyl-sn-glycero-3-phosphoethanolamine (n-C18:1)  (cytosol)
   Genes: PHATRDRAFT_45518 or PHATRDRAFT_46570 or PHATRDRAFT_49142 or PHATRDRAFT_54974

430. Phospholipase A2 (20:5(5Z,8Z,11Z,14Z,17Z)/20:4(5Z,8Z,11Z,14Z)) (phosphatidylethanolamine) (PLA2PE_EPA_ARA_c)
   H2O + Phosphatidylethanolamine(20:5(5Z,8Z,11Z,14Z,17Z)/20:4(5Z,8Z,11Z,14Z)) => H+ + Arachidonic acid + 1-20:5(5Z,8Z,11Z,14Z,17Z)-2-lysophosphatidylethanolamine  (cytosol)
   Genes: PHATRDRAFT_45518 or PHATRDRAFT_46570 or PHATRDRAFT_49142 or PHATRDRAFT_54974

431. Phospholipase A2 (22:6(4Z,7Z,10Z,13Z,16Z,19Z)/20:4(5Z,8Z,11Z,14Z)) (phosphatidylethanolamine) (PLA2PE_DHA_ARA_c)
   H2O + Phosphatidylethanolamine(22:6(4Z,7Z,10Z,13Z,16Z,19Z)/20:4(5Z,8Z,11Z,14Z)) => H+ + Arachidonic acid + 1-22:6(4Z,7Z,10Z,13Z,16Z,19Z)-2-lysophosphatidylethanolamine  (cytosol)
   Genes: PHATRDRAFT_45518 or PHATRDRAFT_46570 or PHATRDRAFT_49142 or PHATRDRAFT_54974

432. Long-chain acyl-CoA synthetase (16:4(6Z,9Z,12Z,15Z)) (FACOAL_164_6Z9Z12Z15Z_c)
   ATP + CoA + (6Z,9Z,12Z,15Z)-hexadecatetraenoate (C16:4) => Diphosphate + AMP + (6Z,9Z,12Z,15Z)-hexadecatetraenoyl-CoA (C16:4)  (cytosol)
   Genes: ACS1 [PHATRDRAFT_20143]

433. Proteolysis of btnccp, chloroplast (BTNCCPP_h)
   H2O + Holo-[carboxylase] => Apocarboxlase (no lys residue) + Biocyt c  (chloroplast)

434. Accp formation, chloroplast (ACCPF_h)
   L-Lysine + Apocarboxlase (no lys residue) => H+ + H2O + Apo-carboxylase  (chloroplast)

435. Biotinidase, chloroplast (BTND1_h), EC 3.5.1.12
   H2O + Biocyt c => L-Lysine + Biotin  (chloroplast)

436. Biotin-acetyl-CoA carboxy ligase (BACCL_c), EC 6.2.1.11, 6.3.4.10, 6.3.4.11
   ATP + Biotin + Apo-carboxylase => Diphosphate + AMP + Holo-[carboxylase]  (cytosol)
   Genes: ACC2 [PHATRDRAFT_55209]

437. Proteolysis of btnccp (BTNCCPP_c)
   H2O + Holo-[carboxylase] => Apocarboxlase (no lys residue) + Biocyt c  (cytosol)

438. Accp formation (ACCPF_c)
   L-Lysine + Apocarboxlase (no lys residue) => H+ + H2O + Apo-carboxylase  (cytosol)

439. Biotinidase (biotin) (BTND1), EC 3.5.1.12
   H2O + Biocyt c => L-Lysine + Biotin  (cytosol)